Pathway: Biosynthesis of amino acids - Yersinia enterocolitica subsp. palearctica Y11 (serotype:0:3)
KEGG pathway yey01230
Organism: Yersinia enterocolitica subsp. palearctica Y11 (serotype:0:3) (Prokaryotes > Bacteria > Enterobacteria > Yersinia)
Derived from the reference map by orthology, which does not show that the pathway is active here.
Class: Pathway map

This map presents a modular architecture of the biosynthesis pathways of twenty amino acids, which may be viewed as consisting of the core part and its extensions. The core part is the KEGG module for conversion of three-carbon compounds from glyceraldehyde-3P to pyruvate, together with the pathways around serine and glycine. This KEGG module is the most conserved one in the KEGG MODULE database and is found in almost all the completely sequenced genomes. The extensions are the pathways containing the reaction modules RM001, RM033, RM032, and RM002 for biosynthesis of branched-chain amino acids (left) and basic amino acids (bottom), and the pathways for biosynthesis of histidine and aromatic amino acids (top right). It is interesting to note that the so-called essential amino acids that cannot be synthesized in human and other organisms generally appear in these extensions. Furthermore, the bottom extension of basic amino acids appears to be most divergent containing multiple pathways for lysine biosynthesis and multiple gene sets for arginine biosynthesis.

Valine/isoleucine biosynthesis, pyruvate => valine / 2-oxobutanoate => isoleucine (module M00019, complete in this genome):
1. Pyruvate => (S)-2-Acetolactate. (S)-2-Acetolactate + CO2 <=> 2 Pyruvate (R00226, EC 2.2.1.6). Catalysed by acetolactate synthase I/II/III large subunit: Y11_09271, Y11_31801, Y11_33411, Y11_38911; acetolactate synthase I/III small subunit: Y11_09261, Y11_38921; acetolactate synthase II small subunit: Y11_33421.
2. (S)-2-Acetolactate <=> 3-Hydroxy-3-methyl-2-oxobutanoic acid (R05071, EC 1.1.1.86). Catalysed by ketol-acid reductoisomerase: Y11_33501.
3. 3-Hydroxy-3-methyl-2-oxobutanoic acid => (R)-2,3-Dihydroxy-3-methylbutanoate. (R)-2,3-Dihydroxy-3-methylbutanoate + NADP+ <=> 3-Hydroxy-3-methyl-2-oxobutanoic acid + NADPH + H+ (R04440, EC 1.1.1.86). Catalysed by ketol-acid reductoisomerase: Y11_33501.
* Alternative to steps 2-3: (S)-2-Acetolactate => (R)-2,3-Dihydroxy-3-methylbutanoate. (R)-2,3-Dihydroxy-3-methylbutanoate + NADP+ <=> (S)-2-Acetolactate + NADPH + H+ (R04439, EC 1.1.1.86). Catalysed by ketol-acid reductoisomerase: Y11_33501.
4. (R)-2,3-Dihydroxy-3-methylbutanoate => 3-Methyl-2-oxobutanoic acid. (R)-2,3-Dihydroxy-3-methylbutanoate <=> 3-Methyl-2-oxobutanoic acid + H2O (R04441, EC 4.2.1.9). Catalysed by dihydroxy-acid dehydratase: Y11_33451.
5. 3-Methyl-2-oxobutanoic acid <=> L-Valine. L-Valine + 2-Oxoglutarate <=> 3-Methyl-2-oxobutanoic acid + L-Glutamate (R01214, EC 2.6.1.42). Catalysed by branched-chain amino acid aminotransferase: Y11_33431.
6. New starting compound: 2-Oxobutanoate => (S)-2-Aceto-2-hydroxybutanoate. Pyruvate + 2-Oxobutanoate <=> (S)-2-Aceto-2-hydroxybutanoate + CO2 (R08648, EC 2.2.1.6). Catalysed by acetolactate synthase I/II/III large subunit: Y11_09271, Y11_31801, Y11_33411, Y11_38911; acetolactate synthase I/III small subunit: Y11_09261, Y11_38921; acetolactate synthase II small subunit: Y11_33421.
7. (S)-2-Aceto-2-hydroxybutanoate <=> (R)-3-Hydroxy-3-methyl-2-oxopentanoate (R05069, EC 1.1.1.86). Catalysed by ketol-acid reductoisomerase: Y11_33501.
8. (R)-3-Hydroxy-3-methyl-2-oxopentanoate => (R)-2,3-Dihydroxy-3-methylpentanoate. (R)-2,3-Dihydroxy-3-methylpentanoate + NADP+ <=> (R)-3-Hydroxy-3-methyl-2-oxopentanoate + NADPH + H+ (R05068, EC 1.1.1.86). Catalysed by ketol-acid reductoisomerase: Y11_33501.
9. (R)-2,3-Dihydroxy-3-methylpentanoate => (S)-3-Methyl-2-oxopentanoic acid. (R)-2,3-Dihydroxy-3-methylpentanoate <=> (S)-3-Methyl-2-oxopentanoic acid + H2O (R05070, EC 4.2.1.9). Catalysed by dihydroxy-acid dehydratase: Y11_33451.
10. (S)-3-Methyl-2-oxopentanoic acid <=> L-Isoleucine. L-Isoleucine + 2-Oxoglutarate <=> (S)-3-Methyl-2-oxopentanoic acid + L-Glutamate (R02199, EC 2.6.1.42). Catalysed by branched-chain amino acid aminotransferase: Y11_33431.

Lysine biosynthesis, succinyl-DAP pathway, aspartate => lysine (module M00016, complete in this genome):
1. L-Aspartate => 4-Phospho-L-aspartate. ATP + L-Aspartate <=> ADP + 4-Phospho-L-aspartate (R00480, EC 2.7.2.4). Catalysed by aspartate kinase: Y11_27771; bifunctional aspartokinase / homoserine dehydrogenase 1: aspartokinase (Y11_38311); bifunctional aspartokinase / homoserine dehydrogenase 2: aspartokinase (Y11_28141).
2. 4-Phospho-L-aspartate => L-Aspartate 4-semialdehyde. L-Aspartate 4-semialdehyde + Orthophosphate + NADP+ <=> 4-Phospho-L-aspartate + NADPH + H+ (R02291, EC 1.2.1.11). Catalysed by aspartate-semialdehyde dehydrogenase: Y11_31791.
3. L-Aspartate 4-semialdehyde => (2S,4S)-4-Hydroxy-2,3,4,5-tetrahydrodipicolinate. L-Aspartate 4-semialdehyde + Pyruvate <=> (2S,4S)-4-Hydroxy-2,3,4,5-tetrahydrodipicolinate + H2O (R10147, EC 4.3.3.7). Catalysed by 4-hydroxy-tetrahydrodipicolinate synthase: Y11_00071.
4. (2S,4S)-4-Hydroxy-2,3,4,5-tetrahydrodipicolinate => 2,3,4,5-Tetrahydrodipicolinate. 2,3,4,5-Tetrahydrodipicolinate + NAD+ + H2O <=> (2S,4S)-4-Hydroxy-2,3,4,5-tetrahydrodipicolinate + NADH + H+ (R04198, EC 1.17.1.8). Catalysed by 4-hydroxy-tetrahydrodipicolinate reductase: Y11_38511. Alternatively: 2,3,4,5-Tetrahydrodipicolinate + NADP+ + H2O <=> (2S,4S)-4-Hydroxy-2,3,4,5-tetrahydrodipicolinate + NADPH + H+ (R04199, EC 1.17.1.8). Catalysed by 4-hydroxy-tetrahydrodipicolinate reductase: Y11_38511.
5. 2,3,4,5-Tetrahydrodipicolinate => N-Succinyl-2-L-amino-6-oxoheptanedioate. Succinyl-CoA + 2,3,4,5-Tetrahydrodipicolinate + H2O <=> CoA + N-Succinyl-2-L-amino-6-oxoheptanedioate (R04365, EC 2.3.1.117). Catalysed by 2,3,4,5-tetrahydropyridine-2,6-dicarboxylate N-succinyltransferase: Y11_40991.
6. N-Succinyl-2-L-amino-6-oxoheptanedioate => N-Succinyl-LL-2,6-diaminoheptanedioate. N-Succinyl-LL-2,6-diaminoheptanedioate + 2-Oxoglutarate <=> N-Succinyl-2-L-amino-6-oxoheptanedioate + L-Glutamate (R04475, EC 2.6.1.17). Catalysed by acetylornithine/N-succinyldiaminopimelate aminotransferase: acetylornithine (Y11_32531).
7. N-Succinyl-LL-2,6-diaminoheptanedioate => LL-2,6-Diaminoheptanedioate. N-Succinyl-LL-2,6-diaminoheptanedioate + H2O <=> Succinate + LL-2,6-Diaminoheptanedioate (R02734, EC 3.5.1.18). Catalysed by succinyl-diaminopimelate desuccinylase: Y11_00271.
8. LL-2,6-Diaminoheptanedioate <=> meso-2,6-Diaminoheptanedioate (R02735, EC 5.1.1.7). Catalysed by diaminopimelate epimerase: Y11_33911.
9. meso-2,6-Diaminoheptanedioate => L-Lysine. meso-2,6-Diaminoheptanedioate <=> L-Lysine + CO2 (R00451, EC 4.1.1.20). Catalysed by diaminopimelate decarboxylase: Y11_40561.

Methionine biosynthesis, aspartate => homoserine => methionine (module M00017, complete in this genome):
1. L-Aspartate => 4-Phospho-L-aspartate. Reaction R00480 (Y11_27771, aspartokinase), as in step 1 of module M00016.
2. 4-Phospho-L-aspartate => L-Aspartate 4-semialdehyde. Reaction R02291 (Y11_31791), as in step 2 of module M00016.
3. L-Aspartate 4-semialdehyde => L-Homoserine. L-Homoserine + NAD+ <=> L-Aspartate 4-semialdehyde + NADH + H+ (R01773, EC 1.1.1.3). Catalysed by bifunctional aspartokinase / homoserine dehydrogenase 1: aspartokinase; bifunctional aspartokinase / homoserine dehydrogenase 2: aspartokinase. Alternatively: L-Homoserine + NADP+ <=> L-Aspartate 4-semialdehyde + NADPH + H+ (R01775, EC 1.1.1.3). Catalysed by bifunctional aspartokinase / homoserine dehydrogenase 1: aspartokinase; bifunctional aspartokinase / homoserine dehydrogenase 2: aspartokinase.
4. L-Homoserine => O-Succinyl-L-homoserine. Succinyl-CoA + L-Homoserine <=> CoA + O-Succinyl-L-homoserine (R01777, EC 2.3.1.46). Catalysed by homoserine O-succinyltransferase/O-acetyltransferase: Y11_27861.
5. O-Succinyl-L-homoserine => L-Cystathionine. O-Succinyl-L-homoserine + L-Cysteine <=> L-Cystathionine + Succinate (R03260, EC 2.5.1.48). Catalysed by cystathionine gamma-synthase: Y11_28151.
6. From the product of step 3: L-Homoserine => O-Phospho-L-homoserine. ATP + L-Homoserine <=> ADP + O-Phospho-L-homoserine (R01771, EC 2.7.1.39). Catalysed by homoserine kinase: Y11_38321.
7. O-Phospho-L-homoserine => L-Cystathionine. Reaction R13363. No gene is listed for this step.
8. L-Cystathionine => L-Homocysteine. L-Cystathionine + H2O <=> L-Homocysteine + Ammonia + Pyruvate (R01286, EC 4.4.1.13). Catalysed by cysteine-S-conjugate beta-lyase: Y11_24731; cysteine-S-conjugate beta-lyase: Y11_10021.
9. L-Homocysteine => L-Methionine. 5-Methyltetrahydrofolate + L-Homocysteine <=> Tetrahydrofolate + L-Methionine (R00946, EC 2.1.1.13). Catalysed by 5-methyltetrahydrofolate--homocysteine methyltransferase: Y11_27811. Alternatively: 5-Methyltetrahydropteroyltri-L-glutamate + L-Homocysteine <=> Tetrahydropteroyltri-L-glutamate + L-Methionine (R04405, EC 2.1.1.14). Catalysed by 5-methyltetrahydropteroyltriglutamate--homocysteine methyltransferase: Y11_34521.

Histidine biosynthesis, PRPP => histidine (module M00026, complete in this genome):
1. 5-Phospho-alpha-D-ribose 1-diphosphate => 1-(5-Phospho-D-ribosyl)-ATP. 1-(5-Phospho-D-ribosyl)-ATP + Diphosphate <=> ATP + 5-Phospho-alpha-D-ribose 1-diphosphate (R01071, EC 2.4.2.17). Catalysed by ATP phosphoribosyltransferase: Y11_16521.
2. 1-(5-Phospho-D-ribosyl)-ATP => Phosphoribosyl-AMP. 1-(5-Phospho-D-ribosyl)-ATP + H2O <=> Phosphoribosyl-AMP + Diphosphate (R04035, EC 3.6.1.31). Catalysed by phosphoribosyl-AMP cyclohydrolase / phosphoribosyl-ATP pyrophosphohydrolase: phosphoribosyl-AMP (Y11_16591).
3. Phosphoribosyl-AMP => 5-(5-Phospho-D-ribosylaminoformimino)-1-(5-phosphoribosyl)-imidazole-4-carboxamide. Phosphoribosyl-AMP + H2O <=> 5-(5-Phospho-D-ribosylaminoformimino)-1-(5-phosphoribosyl)-imidazole-4-carboxamide (R04037, EC 3.5.4.19). Catalysed by phosphoribosyl-AMP cyclohydrolase / phosphoribosyl-ATP pyrophosphohydrolase: phosphoribosyl-AMP.
4. 5-(5-Phospho-D-ribosylaminoformimino)-1-(5-phosphoribosyl)-imidazole-4-carboxamide <=> N-(5'-Phospho-D-1'-ribulosylformimino)-5-amino-1-(5''-phospho-D-ribosyl)-4-imidazolecarboxamide (R04640, EC 5.3.1.16). Catalysed by phosphoribosylformimino-5-aminoimidazole carboxamide ribotide isomerase: Y11_16571.
5. N-(5'-Phospho-D-1'-ribulosylformimino)-5-amino-1-(5''-phospho-D-ribosyl)-4-imidazolecarboxamide => D-erythro-1-(Imidazol-4-yl)glycerol 3-phosphate. N-(5'-Phospho-D-1'-ribulosylformimino)-5-amino-1-(5''-phospho-D-ribosyl)-4-imidazolecarboxamide + L-Glutamine <=> D-erythro-1-(Imidazol-4-yl)glycerol 3-phosphate + 1-(5'-Phosphoribosyl)-5-amino-4-imidazolecarboxamide + L-Glutamate (R04558, EC 4.3.2.10). Catalysed by imidazole glycerol-phosphate synthase subunit HisF: Y11_16581; imidazole glycerol-phosphate synthase subunit HisH: Y11_16561.
6. D-erythro-1-(Imidazol-4-yl)glycerol 3-phosphate => 3-(Imidazol-4-yl)-2-oxopropyl phosphate. D-erythro-1-(Imidazol-4-yl)glycerol 3-phosphate <=> 3-(Imidazol-4-yl)-2-oxopropyl phosphate + H2O (R03457, EC 4.2.1.19). Catalysed by imidazoleglycerol-phosphate dehydratase / histidinol-phosphatase: histidinol-phosphatase (Y11_16551).
7. 3-(Imidazol-4-yl)-2-oxopropyl phosphate => L-Histidinol phosphate. L-Histidinol phosphate + 2-Oxoglutarate <=> 3-(Imidazol-4-yl)-2-oxopropyl phosphate + L-Glutamate (R03243, EC 2.6.1.9). Catalysed by histidinol-phosphate aminotransferase: Y11_16541, Y11_22481.
8. L-Histidinol phosphate => L-Histidinol. L-Histidinol phosphate + H2O <=> L-Histidinol + Orthophosphate (R03013, EC 3.1.3.15). Catalysed by imidazoleglycerol-phosphate dehydratase / histidinol-phosphatase: histidinol-phosphatase; histidinol-phosphatase: Y11_03441.
9. L-Histidinol => L-Histidinal. L-Histidinol + NAD+ <=> L-Histidinal + NADH + H+ (R03012, EC 1.1.1.23). Catalysed by histidinol dehydrogenase: Y11_16531.
10. L-Histidinal => L-Histidine. L-Histidinal + H2O + NAD+ <=> L-Histidine + NADH + H+ (R01163, EC 1.1.1.23). Catalysed by histidinol dehydrogenase: Y11_16531.

Shikimate pathway, phosphoenolpyruvate + erythrose-4P => chorismate (module M00022, complete in this genome):
1. Phosphoenolpyruvate + D-Erythrose 4-phosphate => 2-Dehydro-3-deoxy-D-arabino-heptonate 7-phosphate. Phosphoenolpyruvate + D-Erythrose 4-phosphate + H2O <=> 2-Dehydro-3-deoxy-D-arabino-heptonate 7-phosphate + Orthophosphate (R01826, EC 2.5.1.54). Catalysed by 3-deoxy-7-phosphoheptulonate synthase: Y11_08121, Y11_18411, Y11_22001.
2. 2-Dehydro-3-deoxy-D-arabino-heptonate 7-phosphate => 3-Dehydroquinate. 2-Dehydro-3-deoxy-D-arabino-heptonate 7-phosphate <=> 3-Dehydroquinate + Orthophosphate (R03083, EC 4.2.3.4). Catalysed by 3-dehydroquinate synthase: Y11_32341.
3. 3-Dehydroquinate => 3-Dehydroshikimate. 3-Dehydroquinate <=> 3-Dehydroshikimate + H2O (R03084, EC 4.2.1.10). Catalysed by 3-dehydroquinate dehydratase II: Y11_27191.
4. 3-Dehydroshikimate => Shikimate. Shikimate + NADP+ <=> 3-Dehydroshikimate + NADPH + H+ (R02413, EC 1.1.1.25). Catalysed by shikimate dehydrogenase: Y11_05431, Y11_33281.
5. Shikimate => Shikimate 3-phosphate. ATP + Shikimate <=> ADP + Shikimate 3-phosphate (R02412, EC 2.7.1.71). Catalysed by shikimate kinase: Y11_21101, Y11_32331.
6. Shikimate 3-phosphate => 5-O-(1-Carboxyvinyl)-3-phosphoshikimate. Phosphoenolpyruvate + Shikimate 3-phosphate <=> Orthophosphate + 5-O-(1-Carboxyvinyl)-3-phosphoshikimate (R03460, EC 2.5.1.19). Catalysed by 3-phosphoshikimate 1-carboxyvinyltransferase: Y11_04191.
7. 5-O-(1-Carboxyvinyl)-3-phosphoshikimate => Chorismate. 5-O-(1-Carboxyvinyl)-3-phosphoshikimate <=> Chorismate + Orthophosphate (R01714, EC 4.2.3.5). Catalysed by chorismate synthase: Y11_01481.

Tryptophan biosynthesis, chorismate => tryptophan (module M00023, complete in this genome):
1. Chorismate => Anthranilate. Chorismate + Ammonia <=> Anthranilate + Pyruvate + H2O (R00985, EC 4.1.3.27). Catalysed by anthranilate synthase component I: Y11_10751; anthranilate synthase component II: Y11_10761. Alternatively: Chorismate + L-Glutamine <=> Anthranilate + Pyruvate + L-Glutamate (R00986, EC 4.1.3.27). Catalysed by anthranilate synthase component I: Y11_10751; anthranilate synthase component II: Y11_10761.
2. Anthranilate => N-(5-Phospho-D-ribosyl)anthranilate. N-(5-Phospho-D-ribosyl)anthranilate + Diphosphate <=> Anthranilate + 5-Phospho-alpha-D-ribose 1-diphosphate (R01073, EC 2.4.2.18). Catalysed by anthranilate phosphoribosyltransferase: Y11_10771.
3. N-(5-Phospho-D-ribosyl)anthranilate <=> 1-(2-Carboxyphenylamino)-1-deoxy-D-ribulose 5-phosphate (R03509, EC 5.3.1.24). Catalysed by indole-3-glycerol phosphate synthase / phosphoribosylanthranilate isomerase: indole-3-glycerol (Y11_10781).
4. 1-(2-Carboxyphenylamino)-1-deoxy-D-ribulose 5-phosphate => Indoleglycerol phosphate. 1-(2-Carboxyphenylamino)-1-deoxy-D-ribulose 5-phosphate <=> Indoleglycerol phosphate + CO2 + H2O (R03508, EC 4.1.1.48). Catalysed by indole-3-glycerol phosphate synthase / phosphoribosylanthranilate isomerase: indole-3-glycerol.
5. Indoleglycerol phosphate => L-Tryptophan. L-Serine + Indoleglycerol phosphate <=> L-Tryptophan + D-Glyceraldehyde 3-phosphate + H2O (R02722, EC 4.2.1.20). Catalysed by tryptophan synthase alpha chain: Y11_10801; tryptophan synthase beta chain: Y11_10791.

Glycolysis, core module involving three-carbon compounds (module M00002, complete in this genome):
1. Glycerone phosphate <=> D-Glyceraldehyde 3-phosphate. D-Glyceraldehyde 3-phosphate <=> Glycerone phosphate (R01015, EC 5.3.1.1). Catalysed by triosephosphate isomerase (TIM): Y11_28361.
2. D-Glyceraldehyde 3-phosphate <=> 3-Phospho-D-glyceroyl phosphate. D-Glyceraldehyde 3-phosphate + Orthophosphate + NAD+ <=> 3-Phospho-D-glyceroyl phosphate + NADH + H+ (R01061, EC 1.2.1.12). Catalysed by glyceraldehyde 3-phosphate dehydrogenase (phosphorylating): Y11_11301.
3. 3-Phospho-D-glyceroyl phosphate <=> 3-Phospho-D-glycerate. ATP + 3-Phospho-D-glycerate <=> ADP + 3-Phospho-D-glyceroyl phosphate (R01512, EC 2.7.2.3). Catalysed by phosphoglycerate kinase: Y11_23141.
4. 3-Phospho-D-glycerate <=> 2-Phospho-D-glycerate. 2-Phospho-D-glycerate <=> 3-Phospho-D-glycerate (R01518, EC 5.4.2.11, 5.4.2.12). Catalysed by 2,3-bisphosphoglycerate-dependent phosphoglycerate mutase: Y11_18401; 2,3-bisphosphoglycerate-independent phosphoglycerate mutase: Y11_28811; 2,3-bisphosphoglycerate-dependent phosphoglycerate mutase: Y11_38251.
5. 2-Phospho-D-glycerate <=> Phosphoenolpyruvate. 2-Phospho-D-glycerate <=> Phosphoenolpyruvate + H2O (R00658, EC 4.2.1.11). Catalysed by enolase 1/2/3: Y11_39821.
6. Phosphoenolpyruvate => Pyruvate. ATP + Pyruvate <=> ADP + Phosphoenolpyruvate (R00200, EC 2.7.1.40). Catalysed by pyruvate kinase: Y11_08251, Y11_11741.

Ornithine biosynthesis, glutamate => ornithine (module M00028, complete in this genome):
1. L-Glutamate => N-Acetyl-L-glutamate. Acetyl-CoA + L-Glutamate <=> CoA + N-Acetyl-L-glutamate (R00259, EC 2.3.1.1). Catalysed by amino-acid N-acetyltransferase: Y11_40791.
2. N-Acetyl-L-glutamate => N-Acetyl-L-glutamate 5-phosphate. ATP + N-Acetyl-L-glutamate <=> ADP + N-Acetyl-L-glutamate 5-phosphate (R02649, EC 2.7.2.8). Catalysed by acetylglutamate kinase: Y11_28081.
3. N-Acetyl-L-glutamate 5-phosphate => N-Acetyl-L-glutamate 5-semialdehyde. N-Acetyl-L-glutamate 5-semialdehyde + Orthophosphate + NADP+ <=> N-Acetyl-L-glutamate 5-phosphate + NADPH + H+ (R03443, EC 1.2.1.38). Catalysed by N-acetyl-gamma-glutamyl-phosphate reductase: Y11_28091.
4. N-Acetyl-L-glutamate 5-semialdehyde => N-Acetylornithine. N-Acetylornithine + 2-Oxoglutarate <=> N-Acetyl-L-glutamate 5-semialdehyde + L-Glutamate (R02283, EC 2.6.1.11). Catalysed by acetylornithine/N-succinyldiaminopimelate aminotransferase: acetylornithine.
5. N-Acetylornithine => L-Ornithine. N-Acetylornithine + H2O <=> Acetate + L-Ornithine (R00669, EC 3.5.1.16). Catalysed by acetylornithine deacetylase: Y11_28101.

Pentose phosphate pathway, non-oxidative phase, fructose-6P => ribose-5P (module M00007, complete in this genome):
1. D-Fructose 6-phosphate + D-Glyceraldehyde 3-phosphate <=> D-Erythrose 4-phosphate + D-Xylulose 5-phosphate (R01067, EC 2.2.1.1). Catalysed by transketolase: Y11_23161.
2. D-Erythrose 4-phosphate + D-Fructose 6-phosphate <=> Sedoheptulose 7-phosphate + D-Glyceraldehyde 3-phosphate. Sedoheptulose 7-phosphate + D-Glyceraldehyde 3-phosphate <=> D-Erythrose 4-phosphate + D-Fructose 6-phosphate (R08575, EC 2.2.1.2). Catalysed by transaldolase: Y11_38361.
3. Sedoheptulose 7-phosphate + D-Glyceraldehyde 3-phosphate <=> D-Ribose 5-phosphate + D-Xylulose 5-phosphate (R01641, EC 2.2.1.1). Catalysed by transketolase: Y11_23161.
4. D-Xylulose 5-phosphate <=> D-Ribulose 5-phosphate. D-Ribulose 5-phosphate <=> D-Xylulose 5-phosphate (R01529, EC 5.1.3.1). Catalysed by ribulose-phosphate 3-epimerase: Y11_32371.
5. D-Ribulose 5-phosphate <=> D-Ribose 5-phosphate. D-Ribose 5-phosphate <=> D-Ribulose 5-phosphate (R01056, EC 5.3.1.6). Catalysed by ribose 5-phosphate isomerase A: Y11_23041.

Serine biosynthesis, glycerate-3P => serine (module M00020, complete in this genome):
1. 3-Phospho-D-glycerate <=> 3-Phosphonooxypyruvate. 3-Phospho-D-glycerate + NAD+ <=> 3-Phosphonooxypyruvate + NADH + H+ (R01513, EC 1.1.1.95). Catalysed by D-3-phosphoglycerate dehydrogenase / 2-oxoglutarate reductase: Y11_23031.
2. 3-Phosphonooxypyruvate <=> O-Phospho-L-serine. O-Phospho-L-serine + 2-Oxoglutarate <=> 3-Phosphonooxypyruvate + L-Glutamate (R04173, EC 2.6.1.52). Catalysed by phosphoserine aminotransferase: Y11_04181.
3. O-Phospho-L-serine => L-Serine. O-Phospho-L-serine + H2O <=> L-Serine + Orthophosphate (R00582, EC 3.1.3.3). Catalysed by phosphoserine phosphatase: Y11_38101.

Phenylalanine biosynthesis, chorismate => phenylpyruvate => phenylalanine (module M00024, complete in this genome):
1. Chorismate <=> Prephenate (R01715, EC 5.4.99.5). Catalysed by chorismate mutase / prephenate dehydratase: chorismate (Y11_21981); chorismate mutase / prephenate dehydrogenase: chorismate (Y11_21991).
2. Prephenate => Phenylpyruvate. Prephenate <=> Phenylpyruvate + H2O + CO2 (R01373, EC 4.2.1.51). Catalysed by chorismate mutase / prephenate dehydratase: chorismate.
3. Phenylpyruvate => L-Phenylalanine. L-Phenylalanine + 2-Oxoglutarate <=> Phenylpyruvate + L-Glutamate (R00694, EC 2.6.1.1, 2.6.1.57, 2.6.1.9). Catalysed by aspartate aminotransferase: Y11_04431; histidinol-phosphate aminotransferase: Y11_16541, Y11_22481; aromatic-amino-acid transaminase: Y11_27521.

Tyrosine biosynthesis, chorismate => HPP => tyrosine (module M00025, complete in this genome):
1. Chorismate => Prephenate. Reaction R01715 (chorismate), as in step 1 of module M00024.
2. Prephenate => 3-(4-Hydroxyphenyl)pyruvate. Prephenate + NAD+ <=> 3-(4-Hydroxyphenyl)pyruvate + CO2 + NADH + H+ (R01728, EC 1.3.1.12). Catalysed by chorismate mutase / prephenate dehydrogenase: chorismate.
3. 3-(4-Hydroxyphenyl)pyruvate => L-Tyrosine. L-Tyrosine + 2-Oxoglutarate <=> 3-(4-Hydroxyphenyl)pyruvate + L-Glutamate (R00734, EC 2.6.1.1, 2.6.1.57, 2.6.1.9). Catalysed by aspartate aminotransferase: Y11_04431; histidinol-phosphate aminotransferase: Y11_16541, Y11_22481; aromatic-amino-acid transaminase: Y11_27521.

Citrate cycle, first carbon oxidation, oxaloacetate => 2-oxoglutarate (module M00010, complete in this genome):
1. Oxaloacetate + Acetyl-CoA => Citrate. Citrate + CoA <=> Acetyl-CoA + H2O + Oxaloacetate (R00351, EC 2.3.3.1). Catalysed by citrate synthase: Y11_18651.
2. Citrate => Isocitrate. Citrate <=> cis-Aconitate + H2O (R01325, EC 4.2.1.3). Catalysed by aconitate hydratase 2 / 2-methylisocitrate dehydratase: Y11_39361; aconitate hydratase A / 2-methylisocitrate dehydratase: Y11_10601. Then: Isocitrate <=> cis-Aconitate + H2O (R01900, EC 4.2.1.3). Catalysed by aconitate hydratase 2 / 2-methylisocitrate dehydratase: Y11_39361; aconitate hydratase A / 2-methylisocitrate dehydratase: Y11_10601. Alternatively: Citrate <=> Isocitrate (R01324, EC 4.2.1.3). Catalysed by aconitate hydratase 2 / 2-methylisocitrate dehydratase: Y11_39361; aconitate hydratase A / 2-methylisocitrate dehydratase: Y11_10601.
3. Isocitrate => 2-Oxoglutarate. Isocitrate + NADP+ <=> Oxalosuccinate + NADPH + H+ (R01899, EC 1.1.1.42). Catalysed by isocitrate dehydrogenase: Y11_05681. Then: Oxalosuccinate <=> 2-Oxoglutarate + CO2 (R00268, EC 1.1.1.42). Catalysed by isocitrate dehydrogenase: Y11_05681. Alternatively: Isocitrate + NADP+ <=> 2-Oxoglutarate + CO2 + NADPH + H+ (R00267, EC 1.1.1.42). Catalysed by isocitrate dehydrogenase: Y11_05681.

Proline biosynthesis, glutamate => proline (module M00015, complete in this genome):
1. L-Glutamate => L-Glutamyl 5-phosphate. ATP + L-Glutamate <=> ADP + L-Glutamyl 5-phosphate (R00239, EC 2.7.2.11). Catalysed by glutamate 5-kinase: Y11_21271.
2. L-Glutamyl 5-phosphate => L-Glutamate 5-semialdehyde. L-Glutamate 5-semialdehyde + Orthophosphate + NADP+ <=> L-Glutamyl 5-phosphate + NADPH + H+ (R03313, EC 1.2.1.41). Catalysed by glutamate-5-semialdehyde dehydrogenase: Y11_21261.
3. L-Glutamate 5-semialdehyde => (S)-1-Pyrroline-5-carboxylate. L-Glutamate 5-semialdehyde <=> (S)-1-Pyrroline-5-carboxylate + H2O (R03314). Non-enzymatic.
4. (S)-1-Pyrroline-5-carboxylate => L-Proline. L-Proline + NADP+ <=> (S)-1-Pyrroline-5-carboxylate + NADPH + H+ (R01251, EC 1.5.1.2). Catalysed by pyrroline-5-carboxylate reductase: Y11_23361.

Arginine biosynthesis, ornithine => arginine (module M00844, complete in this genome):
1. Carbamoyl phosphate + L-Ornithine => L-Citrulline. Carbamoyl phosphate + L-Ornithine <=> Orthophosphate + L-Citrulline (R01398, EC 2.1.3.3). Catalysed by ornithine carbamoyltransferase: Y11_37271.
2. L-Citrulline + L-Aspartate => N-(L-Arginino)succinate. ATP + L-Citrulline + L-Aspartate <=> AMP + Diphosphate + N-(L-Arginino)succinate (R01954, EC 6.3.4.5). Catalysed by argininosuccinate synthase: Y11_15581.
3. N-(L-Arginino)succinate => L-Arginine + Fumarate. N-(L-Arginino)succinate <=> Fumarate + L-Arginine (R01086, EC 4.3.2.1). Catalysed by argininosuccinate lyase: Y11_28061.

Cysteine biosynthesis, serine => cysteine (module M00021, complete in this genome):
1. L-Serine => O-Acetyl-L-serine. L-Serine + Acetyl-CoA <=> O-Acetyl-L-serine + CoA (R00586, EC 2.3.1.30). Catalysed by serine O-acetyltransferase: Y11_28761.
2. O-Acetyl-L-serine + Hydrogen sulfide => L-Cysteine. O-Acetyl-L-serine + Hydrogen sulfide <=> L-Cysteine + Acetate (R00897, EC 2.5.1.47). Catalysed by cysteine synthase: Y11_00751, Y11_20431.

Cysteine biosynthesis, homocysteine + serine => cysteine (module M00338, complete in this genome):
1. L-Serine + L-Homocysteine => L-Cystathionine. L-Serine + L-Homocysteine <=> L-Cystathionine + H2O (R01290, EC 4.2.1.22). Catalysed by cystathionine beta-synthase: Y11_03511.
2. L-Cystathionine => L-Cysteine. L-Cystathionine + H2O <=> L-Cysteine + Ammonia + 2-Oxobutanoate (R01001, EC 4.4.1.1). Catalysed by cystathionine gamma-lyase: Y11_03501.

Cysteine biosynthesis, methionine => cysteine (module M00609, partly present):
1. L-Methionine => S-Adenosyl-L-methionine. Orthophosphate + Diphosphate + S-Adenosyl-L-methionine <=> ATP + L-Methionine + H2O (R00177, EC 2.5.1.6). Catalysed by S-adenosylmethionine synthetase: Y11_23221.
2. S-Adenosyl-L-methionine => S-Adenosyl-L-homocysteine. Reaction R10404. No gene is listed for this step.
3. S-Adenosyl-L-homocysteine => S-Ribosyl-L-homocysteine. S-Adenosyl-L-homocysteine + H2O <=> S-Ribosyl-L-homocysteine + Adenine (R00194, EC 3.2.2.9). Catalysed by adenosylhomocysteine nucleosidase: 5'-methylthioadenosine (Y11_39731).
4. S-Ribosyl-L-homocysteine => L-Homocysteine. S-Ribosyl-L-homocysteine <=> (S)-4,5-Dihydroxypentane-2,3-dione + L-Homocysteine (R01291, EC 4.4.1.21). Catalysed by S-ribosylhomocysteine lyase: S-ribosylhomocysteine (Y11_22111).
5. L-Homocysteine => L-Cystathionine. Reaction R10305. No gene is listed for this step.
6. L-Cystathionine => L-Cysteine. Reaction R01001 (Y11_03501), as in step 2 of module M00338.

Isoleucine biosynthesis, pyruvate => 2-oxobutanoate (module M00535, partly present):
1. Pyruvate => (R)-2-Methylmalate. Reaction R07399. No gene is listed for this step.
2. (R)-2-Methylmalate => 2-Methylmaleate. (R)-2-Methylmalate <=> 2-Methylmaleate + H2O (R03896, EC 4.2.1.35). Catalysed by 3-isopropylmalate/(R)-2-methylmalate dehydratase large subunit: Y11_38841; 3-isopropylmalate/(R)-2-methylmalate dehydratase small subunit: Y11_38831.
3. 2-Methylmaleate => D-erythro-3-Methylmalate. 2-Methylmaleate + H2O <=> D-erythro-3-Methylmalate (R03898, EC 4.2.1.35). Catalysed by 3-isopropylmalate/(R)-2-methylmalate dehydratase large subunit: Y11_38841; 3-isopropylmalate/(R)-2-methylmalate dehydratase small subunit: Y11_38831.
4. D-erythro-3-Methylmalate => 2-Oxobutanoate. 2-Oxobutanoate + CO2 + NADH + H+ <=> D-erythro-3-Methylmalate + NAD+ (R00994, EC 1.1.1.85). Catalysed by 3-isopropylmalate dehydrogenase: Y11_38851.

Formaldehyde assimilation, ribulose monophosphate pathway (module M00345, partly present):
1. D-Ribulose 5-phosphate + Formaldehyde <=> D-arabino-Hex-3-ulose 6-phosphate. Reaction R05338. No gene is listed for this step.
2. D-arabino-Hex-3-ulose 6-phosphate <=> D-Fructose 6-phosphate. Reaction R05339. No gene is listed for this step.
3. D-Fructose 6-phosphate <=> D-Fructose 1,6-bisphosphate. ATP + D-Fructose 6-phosphate <=> ADP + D-Fructose 1,6-bisphosphate (R00756, EC 2.7.1.11). Catalysed by 6-phosphofructokinase 1: Y11_28391.
4. D-Fructose 1,6-bisphosphate <=> D-Glyceraldehyde 3-phosphate. D-Fructose 1,6-bisphosphate <=> Glycerone phosphate + D-Glyceraldehyde 3-phosphate (R01068, EC 4.1.2.13). Catalysed by fructose-bisphosphate aldolase, class II: Y11_23131.

Further reactions:
* N-Acetyl-L-citrulline => L-Citrulline. N-Acetyl-L-citrulline + H2O <=> Acetate + L-Citrulline (R09107, EC 3.5.1.16). Catalysed by acetylornithine deacetylase: Y11_28101.
* L-Threonine => 2-Oxobutanoate. L-Threonine <=> 2-Oxobutanoate + Ammonia (R00996, EC 4.3.1.19). Catalysed by threonine dehydratase: Y11_30141, Y11_33461, Y11_35761.
* O-Phospho-L-homoserine => L-Threonine. O-Phospho-L-homoserine + H2O <=> L-Threonine + Orthophosphate (R01466, EC 4.2.3.1). Catalysed by threonine synthase: Y11_38331.
* Prephenate => L-Arogenate. Oxaloacetate + L-Arogenate <=> L-Aspartate + Prephenate (R01731, EC 2.6.1.57). Catalysed by aromatic-amino-acid transaminase: Y11_27521.
* L-Arogenate => L-Phenylalanine. L-Arogenate <=> L-Phenylalanine + H2O + CO2 (R00691, EC 4.2.1.51). Catalysed by chorismate mutase / prephenate dehydratase: chorismate.
* D-Ribose 5-phosphate => 5-Phospho-alpha-D-ribose 1-diphosphate. ATP + D-Ribose 5-phosphate <=> AMP + 5-Phospho-alpha-D-ribose 1-diphosphate (R01049, EC 2.7.6.1). Catalysed by ribose-phosphate pyrophosphokinase: Y11_12591.
* 3-Methyl-2-oxobutanoic acid => alpha-Isopropylmalate. alpha-Isopropylmalate + CoA <=> Acetyl-CoA + 3-Methyl-2-oxobutanoic acid + H2O (R01213, EC 2.3.3.13). Catalysed by 2-isopropylmalate synthase: Y11_38861.
* alpha-Isopropylmalate => (2R,3S)-3-Isopropylmalate. (2R,3S)-3-Isopropylmalate <=> alpha-Isopropylmalate (R10170, EC 4.2.1.33). Catalysed by 3-isopropylmalate/(R)-2-methylmalate dehydratase large subunit: Y11_38841; 3-isopropylmalate/(R)-2-methylmalate dehydratase small subunit: Y11_38831.
* (2R,3S)-3-Isopropylmalate => 4-Methyl-2-oxopentanoate. (2R,3S)-3-Isopropylmalate + NAD+ <=> 4-Methyl-2-oxopentanoate + CO2 + NADH + H+ (R10052, EC 1.1.1.85). Catalysed by 3-isopropylmalate dehydrogenase: Y11_38851.
* L-Aspartate <=> Oxaloacetate. L-Aspartate + 2-Oxoglutarate <=> Oxaloacetate + L-Glutamate (R00355, EC 2.6.1.1). Catalysed by aspartate aminotransferase: Y11_04431.
* L-Aspartate => L-Asparagine. ATP + L-Aspartate + Ammonia <=> AMP + Diphosphate + L-Asparagine (R00483, EC 6.3.1.1). Catalysed by aspartate--ammonia ligase: Y11_29621.
* L-Aspartate => L-Asparagine. ATP + L-Aspartate + L-Glutamine + H2O <=> AMP + Diphosphate + L-Asparagine + L-Glutamate (R00578, EC 6.3.5.4). Catalysed by asparagine synthase (glutamine-hydrolysing): Y11_19041.
* L-Glutamate => L-Glutamine. ATP + L-Glutamate + Ammonia <=> ADP + Orthophosphate + L-Glutamine (R00253, EC 6.3.1.2). Catalysed by glutamine synthetase: Y11_29341.
* L-Glutamine => L-Glutamate. 2 L-Glutamate + NADP+ <=> L-Glutamine + 2-Oxoglutarate + NADPH + H+ (R00114, EC 1.4.1.13). Catalysed by glutamate synthase (NADPH) large chain: Y11_26251; glutamate synthase (NADPH) small chain: Y11_26261.
* L-Threonine <=> Glycine. L-Threonine <=> Glycine + Acetaldehyde (R00751, EC 4.1.2.48). Catalysed by threonine aldolase: Y11_03811.
* Glycine <=> L-Serine. 5,10-Methylenetetrahydrofolate + Glycine + H2O <=> Tetrahydrofolate + L-Serine (R00945, EC 2.1.2.1). Catalysed by glycine hydroxymethyltransferase: Y11_42631.
* L-Serine => Pyruvate. L-Serine <=> Pyruvate + Ammonia (R00220, EC 4.3.1.17, 4.3.1.19). Catalysed by L-serine dehydratase: Y11_03541, Y11_06341; threonine dehydratase: Y11_30141, Y11_33461, Y11_35761.
* 2-Oxoglutarate <=> L-Glutamate. L-Alanine + 2-Oxoglutarate <=> Pyruvate + L-Glutamate (R00258, EC 2.6.1.2). Catalysed by alanine-synthesizing transaminase: Y11_02131.
* (S)-1-Pyrroline-5-carboxylate => L-Proline. L-Proline + NAD+ <=> (S)-1-Pyrroline-5-carboxylate + NADH + H+ (R01248, EC 1.5.1.2). Catalysed by pyrroline-5-carboxylate reductase: Y11_23361.
* O-Phospho-L-serine => L-Cysteine. O-Phospho-L-serine + Hydrogen sulfide <=> L-Cysteine + Orthophosphate (R07274, EC 2.5.1.47). Catalysed by cysteine synthase: Y11_00751, Y11_20431.
* O-Acetyl-L-serine => S-Sulfo-L-cysteine. O-Acetyl-L-serine + Thiosulfate <=> S-Sulfo-L-cysteine + Acetate (R03132, EC 2.5.1.144). Catalysed by S-sulfo-L-cysteine synthase (O-acetyl-L-serine-dependent): Y11_00651.
* L-Histidinol => L-Histidine. L-Histidinol + 2 NAD+ + H2O <=> L-Histidine + 2 NADH + 2 H+ (R01158, EC 1.1.1.23). Catalysed by histidinol dehydrogenase: Y11_16531.
* L-Leucine <=> 4-Methyl-2-oxopentanoate. L-Leucine + 2-Oxoglutarate <=> 4-Methyl-2-oxopentanoate + L-Glutamate (R01090, EC 2.6.1.42). Catalysed by branched-chain amino acid aminotransferase: Y11_33431.

Modules complete in this genome:
* Valine/isoleucine biosynthesis, pyruvate => valine / 2-oxobutanoate => isoleucine (M00019)
* Serine biosynthesis, glycerate-3P => serine (M00020)
* Cysteine biosynthesis, serine => cysteine (M00021)
* Shikimate pathway, phosphoenolpyruvate + erythrose-4P => chorismate (M00022)
* Tryptophan biosynthesis, chorismate => tryptophan (M00023)
* Phenylalanine biosynthesis, chorismate => phenylpyruvate => phenylalanine (M00024)
* Tyrosine biosynthesis, chorismate => HPP => tyrosine (M00025)
* Histidine biosynthesis, PRPP => histidine (M00026)
* Ornithine biosynthesis, glutamate => ornithine (M00028)
* Cysteine biosynthesis, homocysteine + serine => cysteine (M00338)
* Citrate cycle, first carbon oxidation, oxaloacetate => 2-oxoglutarate (M00010)
* Glycolysis, core module involving three-carbon compounds (M00002)
* PRPP biosynthesis, ribose-5P => PRPP (M00005)
* Pentose phosphate pathway, non-oxidative phase, fructose-6P => ribose-5P (M00007)
* Proline biosynthesis, glutamate => proline (M00015)
* Lysine biosynthesis, succinyl-DAP pathway, aspartate => lysine (M00016)
* Methionine biosynthesis, aspartate => homoserine => methionine (M00017)
* Threonine biosynthesis, aspartate => homoserine => threonine (M00018)
* Isoleucine biosynthesis, threonine => 2-oxobutanoate => isoleucine (M00570)
* Leucine biosynthesis, 2-oxoisovalerate => 2-oxoisocaproate (M00432)
* Arginine biosynthesis, ornithine => arginine (M00844)
